A KEGG organism pathway
Organism: Yersinia pestis PBM19 (Prokaryotes > Bacteria > Enterobacteria > Yersinia)
The steps and any description are KEGG's general ones. This genome's genes are matched to them by orthology.

## Reactions
- 5-Oxopentanoate <=> Glutarate. 5-Oxopentanoate + NAD+ + H2O <=> Glutarate + NADH + H+ (R02401, EC 1.2.1.20). Catalysed by succinate-semialdehyde dehydrogenase / glutarate-semialdehyde dehydrogenase: gabD (CH59_553), CH59_2443.
- Crotonoyl-CoA => (S)-3-Hydroxybutanoyl-CoA. (S)-3-Hydroxybutanoyl-CoA <=> Crotonoyl-CoA + H2O (R03026, EC 4.2.1.17). Catalysed by 3-hydroxyacyl-CoA dehydrogenase / enoyl-CoA hydratase / 3-hydroxybutyryl-CoA epimerase: fadJ (CH59_3634); 3-hydroxyacyl-CoA dehydrogenase / enoyl-CoA hydratase / 3-hydroxybutyryl-CoA epimerase / enoyl-CoA isomerase: fadB (CH59_1700).
- (S)-3-Hydroxybutanoyl-CoA <=> Acetoacetyl-CoA. (S)-3-Hydroxybutanoyl-CoA + NAD+ <=> Acetoacetyl-CoA + NADH + H+ (R01975, EC 1.1.1.35). Catalysed by 3-hydroxyacyl-CoA dehydrogenase / enoyl-CoA hydratase / 3-hydroxybutyryl-CoA epimerase: fadJ; 3-hydroxyacyl-CoA dehydrogenase / enoyl-CoA hydratase / 3-hydroxybutyryl-CoA epimerase / enoyl-CoA isomerase: fadB.
- L-Lysine <=> D-Lysine (R00460, EC 5.1.1.10). Catalysed by amino-acid racemase: CH59_3645; amino-acid racemase: alr (CH59_151).
- 2-Oxoadipate => (R)-2-Hydroxyglutarate. 2-Oxoadipate + Oxygen <=> (R)-2-Hydroxyglutarate + CO2 (R13011, EC 1.13.11.93). Catalysed by 2-oxoadipate dioxygenase/decarboxylase: CH59_443.
- (R)-2-Hydroxyglutarate <=> 2-Oxoglutarate (R13036, EC 1.1.-.-). Catalysed by (R)-2-hydroxyglutarate dehydrogenase: CH59_4241.
- Enzyme N6-(dihydrolipoyl)lysine => Enzyme N6-(lipoyl)lysine. Enzyme N6-(dihydrolipoyl)lysine + NAD+ <=> Enzyme N6-(lipoyl)lysine + NADH + H+ (R07618, EC 1.8.1.4). Catalysed by dihydrolipoyl dehydrogenase: CH59_1864, lpdA (CH59_2631).

Name of this pathway: Lysine degradation - Yersinia pestis PBM19
KEGG pathway ypw00310
Class: Metabolism > Amino acid metabolism
